One subsystem of Lactobacillus plantarum strain D13 (Tjmoutinho/Lactobacillus), a genome-scale metabolic model of Lactiplantibacillus plantarum: 20 reactions and 19 genes.
The model file names no subsystems; reactions are grouped by the subsystem or pathway that their identifiers have in BiGG, VMH, KEGG or MetaCyc, so a group may be only a fragment of its pathway.

- H2O + H+ + Creatinine <=> NH3 + N-Methylhydantoin in the cytosol. Creatinine iminohydrolase (EC 3.5.4.1, 3.5.4.21), encoded by 1590_._594_._peg_._2650.
- NH3 + 2,5-Dioxopentanoate => H2O + H+ + 1-Pyrroline-4-hydroxy-2-carboxylate in the cytosol. 1-Pyrroline-4-hydroxy-2-carboxylate aminohydrolase (decyclizing) (EC 3.5.4.22), encoded by 1590_._594_._peg_._2648.
- H2O + NADP + gamma-glutamyl-gamma-butyraldehyde => NADPH + 2 H+ + gamma-Glutamyl-GABA in the cytosol. gamma-glutamyl-gamma aminobutyric acid dehydrogenase (EC 1.2.1.-), encoded by 1590_._594_._peg_._1721.
- 2-Oxoglutarate + N-Acetylornithine <=> L-Glutamate + 2-Acetamido-5-oxopentanoate in the cytosol. N2-Acetyl-L-ornithine:2-oxoglutarate aminotransferase (EC 2.6.1.11), encoded by 1590_._594_._peg_._3053.
- ATP + L-Glutamate <=> ADP + L-Glutamyl 5-phosphate in the cytosol. ATP:L-glutamate 5-phosphotransferase (EC 2.7.2.11), encoded by 1590_._594_._peg_._505.
- NADPH + H+ + L-Glutamyl 5-phosphate => NADP + Phosphate + L-Glutamate5-semialdehyde in the cytosol. L-glutamate-5-semialdehyde:NADP+ 5-oxidoreductase (phosphorylating) (EC 1.2.1.41), encoded by 1590_._594_._peg_._506.
- L-Glutamate5-semialdehyde => H2O + H+ + 1-Pyrroline-5-carboxylate in the cytosol. L-glutamate 5-semialdehyde dehydratase (spontaneous), no gene assigned.
- NADP + L-Proline <=> NADPH + 2 H+ + 1-Pyrroline-5-carboxylate in the cytosol. L-Proline:NADP+ 5-oxidoreductase (EC 1.5.1.2), encoded by 1590_._594_._peg_._2706.
- NAD + L-Proline <=> NADH + 2 H+ + 1-Pyrroline-5-carboxylate in the cytosol. L-Proline:NAD+ 5-oxidoreductase (EC 1.5.1.2), encoded by 1590_._594_._peg_._2706.
- Acetyl-CoA + L-Glutamate => CoA + H+ + N-Acetyl-L-glutamate in the cytosol. Acetyl-CoA:L-glutamate N-acetyltransferase (EC 2.3.1.1), encoded by 1590_._594_._peg_._3055.
- L-Glutamate + N-Acetylornithine <=> Ornithine + N-Acetyl-L-glutamate in the cytosol. N2-Acetyl-L-ornithine:L-glutamate N-acetyltransferase (EC 2.3.1.35), encoded by 1590_._594_._peg_._3055.
- Ornithine + H+ => CO2 + Putrescine in the cytosol. L-ornithine carboxy-lyase (putrescine-forming) (EC 4.1.1.17), encoded by 1590_._594_._peg_._1645.
- L-Arginine + GABA <=> Ornithine + 4-Guanidinobutanoate in the cytosol. L-Arginine:4-aminobutanoate amidinotransferase (EC 2.1.4.1), encoded by 1590_._594_._peg_._1106 or 1590_._594_._peg_._1696 or 1590_._594_._peg_._2576.
- Ornithine + Carbamoylphosphate => Phosphate + H+ + Citrulline in the cytosol. Carbamoyl-phosphate:L-ornithine carbamoyltransferase (EC 2.1.3.3), encoded by 1590_._594_._peg_._3052.
- ATP + N-Acetyl-L-glutamate <=> ADP + n-acetylglutamyl-phosphate in the cytosol. ATP:N-acetyl-L-glutamate 5-phosphotransferase (EC 2.7.2.8), encoded by 1590_._594_._peg_._3054 or 1590_._594_._peg_._3054.
- NADPH + H+ + n-acetylglutamyl-phosphate => NADP + Phosphate + 2-Acetamido-5-oxopentanoate in the cytosol. N-acetyl-L-glutamate-5-semialdehyde:NADP+ 5-oxidoreductase (phosphrylating) (EC 1.2.1.38), encoded by 1590_._594_._peg_._3056.
- H2O + 4-Guanidinobutanamide => NH3 + 4-Guanidinobutanoate in the cytosol. 4-Guanidinobutanamide amidohydrolase (EC 3.5.1.4), encoded by 1590_._594_._peg_._3130.
- Carbamoylphosphate + N-Acetylornithine => Phosphate + H+ + N-Acetyl-L-citrulline in the cytosol. carbamoyl-phosphate:N2-acetyl-L-ornithine carbamoyltransferase (EC 2.1.3.9), encoded by 1590_._594_._peg_._1107 or 1590_._594_._peg_._3223 or 1590_._594_._peg_._3279.
- H2O + NAD + 4-Aminobutanal => NADH + 2 H+ + GABA in the cytosol. 4-aminobutanal:NAD+ 1-oxidoreductase (EC 1.2.1.-, 1.2.1.19, 1.2.1.3), encoded by 1590_._594_._peg_._1721.
- H2O + NAD + gamma-glutamyl-gamma-butyraldehyde => NADH + 2 H+ + gamma-Glutamyl-GABA in the cytosol. rxn05126 (EC 1.2.1.-), encoded by 1590_._594_._peg_._1721.

Genes: 1590_._594_._peg_._505, 1590_._594_._peg_._3055, 1590_._594_._peg_._2650, 1590_._594_._peg_._1645, 1590_._594_._peg_._2648, 1590_._594_._peg_._1721, 1590_._594_._peg_._3053, 1590_._594_._peg_._3130, 1590_._594_._peg_._3054, 1590_._594_._peg_._2706, 1590_._594_._peg_._1107, 1590_._594_._peg_._3223, 1590_._594_._peg_._3279, 1590_._594_._peg_._1106, 1590_._594_._peg_._1696, 1590_._594_._peg_._2576, 1590_._594_._peg_._506, 1590_._594_._peg_._3056, 1590_._594_._peg_._3052

Subsystem: Arginine and proline metabolism